One subsystem of AGORA 1.03 Clostridium hathewayi 12489931, a genome-scale metabolic model of Clostridium hathewayi 12489931: 29 reactions and 57 genes.

1. Alpha-Amylase, Extracellular (Strch1 -> Strch2)
   8 H2O + starch, structure 1 (1,6-{7[1,4-Glc], 4[1,4-Glc]}) → 8 D-glucose + starch, structure 2 (1,6-{2[1,4-Glc], [1,4-Glc]})  (extracellular space)

2. Oligo-1, 6-Glucosidase (Strch2 ->Strch3), Extracellular
   H2O + starch, structure 2 (1,6-{2[1,4-Glc], [1,4-Glc]}) → D-glucose + Maltose  (extracellular space)

3. 1,4-beta-D-Glucan glucohydrolase, EC 3.2.1.21, 3.2.1.74
   cellobiose + H2O → 2 D-glucose  (cytosol)
   Genes: ((g.32467.CDS.2010 or g.32467.CDS.5777 or g.32467.CDS.904 or g.32467.CDS.1724 or g.32467.CDS.2734 or g.32467.CDS.6131 or g.32467.CDS.5917 or g.32467.CDS.5756 or g.32467.CDS.515 or g.32467.CDS.300 or g.32467.CDS.4136 or g.32467.CDS.3446 or g.32467.CDS.561 or g.32467.CDS.5420 or g.32467.CDS.6160 or g.32467.CDS.610 or g.32467.CDS.2735)) or ((g.32467.CDS.5406 or g.32467.CDS.4627))

4. beta-glucosidase (methyl-alpha-D-glucoside)
   H2O + alpha-Methyl-D-glucoside ⇌ D-glucose + methanol  (cytosol)
   Genes: g.32467.CDS.5917 or g.32467.CDS.5756 or g.32467.CDS.6131 or g.32467.CDS.2734 or g.32467.CDS.904 or g.32467.CDS.1724 or g.32467.CDS.5777 or g.32467.CDS.2010 or g.32467.CDS.2735 or g.32467.CDS.610 or g.32467.CDS.6160 or g.32467.CDS.3446 or g.32467.CDS.4136 or g.32467.CDS.561 or g.32467.CDS.5420 or g.32467.CDS.300 or g.32467.CDS.515

5. beta-glucosidase
   H2O + beta-Methylglucoside ⇌ D-glucose + methanol  (cytosol)
   Genes: g.32467.CDS.6160 or g.32467.CDS.3446 or g.32467.CDS.4136 or g.32467.CDS.561 or g.32467.CDS.5420 or g.32467.CDS.2735 or g.32467.CDS.610 or g.32467.CDS.515 or g.32467.CDS.300 or g.32467.CDS.2734 or g.32467.CDS.904 or g.32467.CDS.1724 or g.32467.CDS.5917 or g.32467.CDS.5756 or g.32467.CDS.6131 or g.32467.CDS.2010 or g.32467.CDS.5777

6. Maltose phosphorylase
   Maltose + phosphate ⇌ beta D-Glucose 1-phosphate + D-glucose  (cytosol)
   Genes: (g.32467.CDS.5686 or g.32467.CDS.4163 or g.32467.CDS.163 or g.32467.CDS.6029 or g.32467.CDS.2419 or g.32467.CDS.4514) and (g.32467.CDS.6029 or g.32467.CDS.163 or g.32467.CDS.4163 or g.32467.CDS.4514 or g.32467.CDS.2419 or g.32467.CDS.5686)

7. alpha,alpha-Trehalose:orthophosphate beta-D-glucosyltransferase
   phosphate + Trehalose ⇌ beta D-Glucose 1-phosphate + D-glucose  (cytosol)
   Genes: (g.32467.CDS.5686 or g.32467.CDS.2419 or g.32467.CDS.4514 or g.32467.CDS.4163 or g.32467.CDS.6029 or g.32467.CDS.163) and (g.32467.CDS.2419 or g.32467.CDS.4514 or g.32467.CDS.4163 or g.32467.CDS.6029 or g.32467.CDS.163 or g.32467.CDS.5686)

8. 1,4-beta-D-Glucan glucohydrolase, reversible
   cellobiose + H2O ⇌ 2 beta D-glucose  (cytosol)
   Genes: ((g.32467.CDS.2735 or g.32467.CDS.610 or g.32467.CDS.6160 or g.32467.CDS.5420 or g.32467.CDS.4136 or g.32467.CDS.3446 or g.32467.CDS.561 or g.32467.CDS.300 or g.32467.CDS.515 or g.32467.CDS.5917 or g.32467.CDS.5756 or g.32467.CDS.6131 or g.32467.CDS.2734 or g.32467.CDS.904 or g.32467.CDS.1724 or g.32467.CDS.5777 or g.32467.CDS.2010)) or ((g.32467.CDS.5406 or g.32467.CDS.4627))

9. Maltodextrin glucosidase (dextrin)
   Dextrin + 5 H2O → 6 D-glucose  (cytosol)
   Genes: g.32467.CDS.6191 or g.32467.CDS.3484

10. beta-fructofuranosidase, EC 3.2.1.26
   H2O + Sucrose 6-phosphate → D-Fructose + D-Glucose 6-phosphate  (cytosol)
   Genes: g.32467.CDS.2210 or g.32467.CDS.5284 or g.32467.CDS.563

11. glycogen synthase (ADPGlc), EC 2.4.1.21
   ADP alpha-D-glucoside(2-) → ADP + Glycogen + H+  (cytosol)
   Genes: g.32467.CDS.1981

12. glycogen phosphorylase
   Glycogen + phosphate → D-Glucose 1-phosphate  (cytosol)
   Genes: g.32467.CDS.3633 or g.32467.CDS.3593

13. 3 phospho D glyceroyl phosphate alpha D glucose 1 phosphate 6 phosphotransferase
   3-Phospho-D-glyceroyl phosphate + D-Glucose 1-phosphate ⇌ 3-Phospho-D-glycerate + Alpha-D-Glucose 1,6-bisphosphate  (cytosol)
   Genes: g.32467.CDS.193 or g.32467.CDS.949 or g.32467.CDS.1330 or g.32467.CDS.6069 or g.32467.CDS.4569

14. Glucose-1-phosphate cytidylyltransferase (EC 2.7.7.33)
   CTP + D-Glucose 1-phosphate + H+ ⇌ CDPglucose + Diphosphate  (cytosol)
   Genes: g.32467.CDS.5288

15. Isomaltose 6-alpha-D-glucanohydrolase
   H2O + Isomaltose, Brachiose → 2 D-glucose  (cytosol)
   Genes: g.32467.CDS.6191 or g.32467.CDS.3484

16. maltose-6-phosphate hydrolase
   H2O + Maltose 6-phosphate → D-Glucose 6-phosphate + D-glucose  (cytosol)
   Genes: g.32467.CDS.4215 or g.32467.CDS.2214

17. maltose trehalose isomerase, EC 5.4.99.16
   Trehalose ⇌ Maltose  (cytosol)
   Genes: g.32467.CDS.3796

18. Amylomaltase (maltotriose), EC 2.4.1.25
   Maltose + maltotriose → D-glucose + Maltotetraose  (cytosol)
   Genes: g.32467.CDS.5373

19. Amylomaltase (maltotetraose), EC 2.4.1.25
   Maltose + Maltotetraose → D-glucose + maltopentaose  (cytosol)
   Genes: g.32467.CDS.5373

20. Amylomaltase (maltopentaose), EC 2.4.1.25
   Maltose + maltopentaose → D-glucose + Maltohexaose  (cytosol)
   Genes: g.32467.CDS.5373

21. Amylomaltase (maltohexaose), EC 2.4.1.25
   Maltose + Maltohexaose → D-glucose + maltoheptaose  (cytosol)
   Genes: g.32467.CDS.5373

22. Maltodextrin glucosidase (maltoheptaose), EC 3.2.1.20
   H2O + maltoheptaose → D-glucose + Maltohexaose  (cytosol)
   Genes: g.32467.CDS.3484 or g.32467.CDS.6191

23. Maltodextrin glucosidase (maltohexaose), EC 3.2.1.20
   H2O + Maltohexaose → D-glucose + maltopentaose  (cytosol)
   Genes: g.32467.CDS.6191 or g.32467.CDS.3484

24. Maltodextrin glucosidase (maltopentaose), EC 3.2.1.20, 3.2.1.74
   H2O + maltopentaose → D-glucose + Maltotetraose  (cytosol)
   Genes: g.32467.CDS.6191 or g.32467.CDS.3484

25. Maltodextrin glucosidase (maltotetraose)
   H2O + Maltotetraose → D-glucose + maltotriose  (cytosol)
   Genes: g.32467.CDS.6191 or g.32467.CDS.3484

26. Maltodextrin Glucosidase (Maltotriose), EC 3.2.1.20
   H2O + maltotriose → D-glucose + Maltose  (cytosol)
   Genes: g.32467.CDS.6191 or g.32467.CDS.3484

27. Alpha-Glucosidase, EC 3.2.1.20
   H2O + Maltose → 2 D-glucose  (cytosol)
   Genes: ((g.32467.CDS.6191 or g.32467.CDS.3484)) or ((g.32467.CDS.1624 or g.32467.CDS.4666 or g.32467.CDS.1898)) or ((g.32467.CDS.1972 or g.32467.CDS.5667 or g.32467.CDS.3522)) or ((g.32467.CDS.5102 or g.32467.CDS.5149 or g.32467.CDS.1691 or g.32467.CDS.2468 or g.32467.CDS.2709))

28. trehalose-6-phosphate hydrolase, EC 3.2.1.122, 3.2.1.93
   H2O + alpha,alpha-Trehalose 6-phosphate → D-Glucose 6-phosphate + D-glucose  (cytosol)
   Genes: g.32467.CDS.4437 or g.32467.CDS.4799

29. Alpha, Alpha-Trehalase, EC 3.2.1.28
   H2O + Trehalose → 2 D-glucose  (cytosol)
   Genes: g.32467.CDS.4830

Genes: g.32467.CDS.5373, g.32467.CDS.2010, g.32467.CDS.5777, g.32467.CDS.904, g.32467.CDS.1724, g.32467.CDS.2734, g.32467.CDS.6131, g.32467.CDS.5917, g.32467.CDS.5756, g.32467.CDS.515, g.32467.CDS.300, g.32467.CDS.4136, g.32467.CDS.3446, g.32467.CDS.561, g.32467.CDS.5420, g.32467.CDS.6160, g.32467.CDS.610, g.32467.CDS.2735, g.32467.CDS.5406, g.32467.CDS.4627, g.32467.CDS.6191, g.32467.CDS.3484, g.32467.CDS.2210, g.32467.CDS.5284, g.32467.CDS.563, g.32467.CDS.193, g.32467.CDS.949, g.32467.CDS.1330, g.32467.CDS.6069, g.32467.CDS.4569, g.32467.CDS.5288, g.32467.CDS.3633, g.32467.CDS.3593, g.32467.CDS.1981, g.32467.CDS.1624, g.32467.CDS.4666, g.32467.CDS.1898, g.32467.CDS.1972, g.32467.CDS.5667, g.32467.CDS.3522, g.32467.CDS.5102, g.32467.CDS.5149, g.32467.CDS.1691, g.32467.CDS.2468, g.32467.CDS.2709, g.32467.CDS.4215, g.32467.CDS.2214, g.32467.CDS.5686, g.32467.CDS.4163, g.32467.CDS.163, g.32467.CDS.6029, g.32467.CDS.2419, g.32467.CDS.4514, g.32467.CDS.3796, g.32467.CDS.4437, g.32467.CDS.4799, g.32467.CDS.4830

Subsystem: Starch and sucrose metabolism